One subsystem of EMBL GEMs Microvirga massiliensis JC119, a genome-scale metabolic model of Microvirga massiliensis JC119: 22 reactions and 36 genes.
The model file names no subsystems; reactions are grouped by the subsystem or pathway that their identifiers have in BiGG, VMH, KEGG or MetaCyc, so a group may be only a fragment of its pathway.

reaction | equation | compartment | EC | gene rule | PMID
Alcohol dehydrogenase (ethanol, NADP) | Ethanol + Nicotinamide adenine dinucleotide phosphate <-> Acetaldehyde + H+ + Nicotinamide adenine dinucleotide phosphate - reduced | cytosol | 1.1.1.1, 1.1.1.184, 1.1.1.2 | WP_046866260.1 or WP_046867668.1 | -
Enolase | D-Glycerate 2-phosphate <-> H2O + Phosphoenolpyruvate | cytosol | 4.2.1.11 | WP_046865181.1 or WP_046868739.1 | -
Pyruvate kinase | ADP + H+ + Phosphoenolpyruvate -> ATP + Pyruvate | cytosol | 2.7.1.40 | WP_046864923.1 or WP_046869615.1 or WP_046869692.1 | -
Pyruvate dehydrogenase | Coenzyme A + Nicotinamide adenine dinucleotide + Pyruvate -> Acetyl-CoA + CO2 + Nicotinamide adenine dinucleotide - reduced | cytosol | 2.3.1.12 | (WP_046861892.1 and WP_046866305.1 and WP_046866306.1) or (WP_046866305.1 and WP_046866306.1 and WP_074078356.1) | -
Glycine-cleavage complex | Nicotinamide adenine dinucleotide + Dihydrolipolprotein -> H+ + Nicotinamide adenine dinucleotide - reduced + Lipoylprotein | cytosol | 1.8.1.4 | WP_046862276.1 | -
Hexokinase (D-glucose:ATP) | ATP + D-Glucose -> ADP + D-Glucose 6-phosphate + H+ | cytosol | 2.7.1.2 | WP_046864286.1 | -
Glucose-6-phosphate isomerase | D-Glucose 6-phosphate <-> D-Fructose 6-phosphate | cytosol | 5.3.1.9 | WP_046865571.1 or WP_046866422.1 | -
Fructose 6-phosphate aldolase | D-Fructose 6-phosphate <-> Dihydroxyacetone + Glyceraldehyde 3-phosphate | cytosol | 4.1.2 | - | -
Fructose-bisphosphate aldolase | D-Fructose 1,6-bisphosphate <-> Dihydroxyacetone phosphate + Glyceraldehyde 3-phosphate | cytosol | 4.1.2.13 | WP_046862684.1 | -
Triose-phosphate isomerase | Dihydroxyacetone phosphate <-> Glyceraldehyde 3-phosphate | cytosol | 5.3.1.1 | WP_046862685.1 or WP_046865458.1 | -
Glyceraldehyde-3-phosphate dehydrogenase | Glyceraldehyde 3-phosphate + Nicotinamide adenine dinucleotide + Phosphate <-> 3-Phospho-D-glyceroyl phosphate + H+ + Nicotinamide adenine dinucleotide - reduced | cytosol | 1.2.1.59 | WP_046862686.1 | -
Phosphoglycerate kinase | 3-Phospho-D-glycerate + ATP <-> 3-Phospho-D-glyceroyl phosphate + ADP | cytosol | 2.7.2.3 | WP_046862685.1 | -
Phosphofructokinase | ATP + D-Fructose 6-phosphate -> ADP + D-Fructose 1,6-bisphosphate + H+ | cytosol | 2.7.1.11 | WP_046862938.1 | -
Fructose-bisphosphatase | D-Fructose 1,6-bisphosphate + H2O -> D-Fructose 6-phosphate + Phosphate | cytosol | 3.1.3.11 | WP_046863538.1 or WP_046868908.1 | -
PEPCK re | GTP + Oxaloacetate -> CO2 + GDP + Phosphoenolpyruvate | cytosol | 4.1.1.32 | WP_046864535.1 | -
Phosphoglycerate mutase | D-Glycerate 2-phosphate <-> 3-Phospho-D-glycerate | cytosol | 5.4.2.12 | WP_046862092.1 or WP_046862192.1 or WP_046863896.1 or WP_046864649.1 | -
1,4-alpha-glucan branching enzyme (glycogen -> bglycogen) | Glycogen -> Branching glycogen | cytosol | 2.4.1.18 | WP_082145737.1 | -
Glycogen phosphorylase | Branching glycogen + Phosphate -> D-Glucose 1-phosphate | cytosol | 2.4.1.1 | WP_046865988.1 or WP_082145739.1 | -
Glucose-1-phosphate adenylyltransferase | ATP + D-Glucose 1-phosphate + H+ -> ADPglucose + Diphosphate | cytosol | 2.7.7.27 | WP_046862190.1 or WP_046865570.1 or WP_046866147.1 | -
Glycogen synthase (ADPGlc) | ADPglucose -> ADP + Glycogen + H+ | cytosol | 2.4.1.21 | WP_046864957.1 or WP_046865947.1 | -
Glycogen phosphorylase | Glycogen + Phosphate -> D-Glucose 1-phosphate | cytosol | - | WP_046865988.1 or WP_082145737.1 or WP_082145739.1 | -
Glycogen debranching enzyme (bglycogen -> glycogen) | Branching glycogen -> Glycogen | cytosol | 2.4.1.18 | WP_046867417.1 | -

Genes: WP_046866260.1, WP_046867668.1, WP_046865181.1, WP_046868739.1, WP_046862684.1, WP_046863538.1, WP_046868908.1, WP_046862686.1, WP_046862276.1, WP_082145737.1, WP_046865988.1, WP_082145739.1, WP_046864957.1, WP_046865947.1, WP_046867417.1, WP_046862190.1, WP_046865570.1, WP_046866147.1, WP_046864286.1, WP_046861892.1, WP_046866305.1, WP_046866306.1, WP_074078356.1, WP_046864535.1, WP_046862938.1, WP_046865571.1, WP_046866422.1, WP_046862685.1, WP_046862092.1, WP_046862192.1, WP_046863896.1, WP_046864649.1, WP_046864923.1, WP_046869615.1, WP_046869692.1, WP_046865458.1

Subsystem: Glycolysis / Gluconeogenesis